904144.3 (emmamglass/bacterialvaginosis_interactions): Alanine, aspartate and glutamate metabolism
Organism: Gardnerella greenwoodii 101
12 reactions and 17 genes.
The model file names no subsystems; reactions are grouped by the subsystem or pathway that their identifiers have in BiGG, VMH, KEGG or MetaCyc, so a group may be only a fragment of its pathway.
Identifiers like gva:HMPREF0424_1065 are KEGG genes, often of other species, which seem to stand in for this genome's matching genes.

- L-Glutamine + D-fructose-6-phosphate <=> L-Glutamate + D-Glucosamine phosphate in the cytosol. Glucosamine--Fructose-6-Phosphate Aminotransferase (Isomerizing) (EC 2.6.1.16), encoded by gva:HMPREF0424_1065.
- 2-Oxoglutarate + L-Alanine <=> Pyruvate + L-Glutamate in the cytosol. ALT (EC 2.6.1.2), encoded by gva:HMPREF0424_0819 or gva:HMPREF0424_1311.
- 2-Oxoglutarate + L-Aspartate <=> Oxaloacetate + L-Glutamate in the cytosol. 2-oxoglutarate-glutamate aminotransferase (EC 2.6.1.1), encoded by gva:HMPREF0424_1220.
- NADP + 2 L-Glutamate <=> NADPH + 2-Oxoglutarate + L-Glutamine + H+ in the cytosol. GOGAT (EC 1.4.1.13), encoded by evi:Echvi_1243 or abat:CFX1CAM_1628.
- H2O + NADP + L-Glutamate <=> NADPH + NH3 + 2-Oxoglutarate + H+ in the cytosol. Glutamate Dehydrogenase 2 (EC 1.4.1.3, 1.4.1.4), encoded by evi:Echvi_1243 or abat:CFX1CAM_1628.
- H2O + L-Glutamine => NH3 + L-Glutamate in the cytosol. GLUN (EC 3.5.1.2, 3.5.1.38, 6.3.5.4), encoded by gva:HMPREF0424_0918 or gva:HMPREF0424_0917 or haxi:HAALTHF_04080n.
- ATP + NH3 + L-Glutamate => ADP + Phosphate + L-Glutamine + H+ in the cytosol. Glutamate-Ammonia Ligase (EC 6.3.1.2), encoded by gva:HMPREF0424_1140 or gva:HMPREF0424_1112.
- H2O + ATP + L-Aspartate + L-Glutamine => PPi + AMP + L-Glutamate + 2 H+ + L-Asparagine in the cytosol. AS (EC 6.3.5.4), encoded by gva:HMPREF0424_0474.
- L-Asparagine + H2O => L-Aspartate + NH3 in the cytosol. ASNN (EC 3.5.1.1, 3.5.1.38), encoded by frc:KX01_641.
- L-Aspartate <=> D-Aspartate in the cytosol. Aspartate Racemase (EC 5.1.1.13), encoded by gva:HMPREF0424_0465.
- Citrulline + ATP + L-Aspartate => PPi + AMP + 2 H+ + L-Argininosuccinate in the cytosol. ARGSS (EC 6.3.4.5), encoded by gvh:HMPREF9231_0963.
- L-Argininosuccinate <=> L-Arginine + Fumarate in the cytosol. 2-(Nomega-L-arginino)succinate arginine-lyase (fumarate-forming) (EC 4.3.2.1), encoded by cbol:CGC65_22565 or gva:HMPREF0424_0675.